Streptococcus_29 (cgj-tang/MAMBO_MCMC_run): Pyruvate metabolism
Organism: an organism or community that the file does not name
6 reactions and 7 genes.
The model file names no subsystems; reactions are grouped by the subsystem or pathway that their identifiers have in BiGG, VMH, KEGG or MetaCyc, so a group may be only a fragment of its pathway.

1. S Lactoylglutathione methylglyoxal lyase isomerizing (rxn01834_c0), EC 4.4.1.5
   (R)-S-Lactoylglutathione ⇌ GSH + 2-Oxopropanal  (cytosol_0)
   Genes: kb|g.1090.peg.2030

2. Acetyl-CoA:formate C-acetyltransferase (rxn00157_c0), EC 2.3.1.54
   Acetyl-CoA + Formate ⇌ CoA + Pyruvate  (cytosol_0)
   Genes: kb|g.1090.peg.74

3. Pyruvate:oxygen 2-oxidoreductase (phosphorylating) (rxn00152_c0), EC 1.2.3.3
   O2 + Phosphate + Pyruvate + 2 H+ → CO2 + H2O2 + Acetylphosphate  (cytosol_0)
   Genes: kb|g.1090.peg.479

4. (S)-Lactate:ferricytochrome-c 2-oxidoreductase (rxn00145_c0), EC 1.1.2.3
   2 Cytochrome c3+ + L-Lactate ⇌ Pyruvate + 2 H+ + 2 Cytochrome c2+  (cytosol_0)
   Genes: kb|g.1090.peg.365

5. S-(2-Hydroxyacyl)glutathione hydrolase (rxn01274_c0), EC 3.1.2.6
   H2O + (R)-S-Lactoylglutathione → GSH + H+ + D-Lactate  (cytosol_0)
   Genes: (kb|g.1090.peg.1072) or (kb|g.1090.peg.1438)

6. Orthophosphate:oxaloacetate carboxyl-lyase (phosphorylating) (rxn00251_c0), EC 4.1.1.31
   Phosphate + Oxaloacetate + 2 H+ ⇌ H2O + CO2 + Phosphoenolpyruvate  (cytosol_0)
   Genes: kb|g.1090.peg.2078